Benzoxazinoid biosynthesis in Brucella canis HSK A52141
Subsystem of Path2Models BMID000000141122, a genome-scale metabolic model of Brucella canis HSK A52141. It holds 1 reaction and 4 genes.
The model assigns no subsystems; reactions are grouped by the KEGG pathway of their KEGG reaction, so a group may be only a fragment of its pathway. Arrows are two-way because the pipeline did not curate directions.

reaction | equation | compartment | EC | gene rule | PMID
MNXR5141_i: (1S,2R)-1-C-(indol-3-yl)glycerol 3-phosphate D-glyceraldehyde-3-phosphate-lyase | indole + D-glyceraldehyde 3-phosphate <=> (1S,2R)-1-C-(indol-3-yl)glycerol 3-phosphate(2-) | intracellular | 4.1.2.8, 4.2.1.20 | BCA52141_I1828 or MetaCyc_GJV1_2603_MONOMER or MetaCyc_GJV1_1144_MONOMER or MetaCyc_GJV1_1146_MONOMER | -